AGORA2 Streptococcus agalactiae GB00893: Vitamin A metabolism
Organism: Streptococcus agalactiae GB00893
4 reactions and 6 genes.

- NAD+ + All-trans-Retinol ⇌ H+ + NADH + All-trans-Retinal in the cytosol. Retinol Dehydrogenase (All-Trans) (EC 1.1.1.1, 1.1.1.105), encoded by QOR44_RS07990 [WP_001200719.1] or SAG0348_RS114785 or SAG0348_RS114780.
- All-trans-Retinol ⇌ 11-cis-retinol in the cytosol. Retinol Isomerase (11-Cis) (EC 5.2.1.7), encoded by tpiA [WP_000087883.1].
- Palmitoyl-CoA (n-C16:0CoA) + 11-cis-retinol ⇌ 11-Cis-Retinyl-Palmitate + CoA in the cytosol. Long-Chain-Alcohol O-Fatty-Acyltransferase (EC 2.3.1.75, 2.3.1.76, 2.3.1.135), encoded by SAG0348_RS111635 or WP_032455489.1.
- Acyl coenzyme A + All-trans-Retinol ⇌ Retinyl Ester + CoA + H+ in the cytosol. Acyl-CoA:retinol O-acyltransferase, encoded by SAG0348_RS111635 or WP_032455489.1.

Genes: SAG0348_RS111635, WP_032455489.1, QOR44_RS07990, SAG0348_RS114785, SAG0348_RS114780, tpiA